29388.310 (emmamglass/ProbioticsAndWomensHealth): Streptomycin biosynthesis
Organism: Staphylococcus capitis
4 reactions and 6 genes.
The model file names no subsystems; reactions are grouped by the subsystem or pathway that their identifiers have in BiGG, VMH, KEGG or MetaCyc, so a group may be only a fragment of its pathway.
Identifiers like scap:AYP1020_0431 are KEGG genes, often of other species, which seem to stand in for this genome's matching genes.

- Inositol 3-phosphate + H2O => Phosphate + L-Inositol in the cytosol. Myo-Inositol-1(Or 4)-Monophosphatase (EC 3.1.3.25), encoded by scap:AYP1020_0431 or scap:AYP1020_1488.
- Glucose-1-phosphate + TTP <=> dTDPglucose + PPi in the cytosol. Dttp:Alpha-D-Glucose-1-Phosphate Thymidylyltransferase (EC 2.7.7.24), encoded by nmg:Nmag_3830.
- dTDPglucose => dTDP-4-oxo-6-deoxy-D-glucose + H2O in the cytosol. Dtdp-Glucose 4,6-Dehydratase (EC 4.2.1.46), encoded by hma:rrnAC2178.
- ATP + D-Glucose <=> ADP + H+ + D-glucose-6-phosphate in the cytosol. Hexokinase (EC 2.7.1.1, 2.7.1.2), encoded by mnr:ACZ75_24340 or scap:AYP1020_0845.

Genes: scap:AYP1020_0431, scap:AYP1020_1488, nmg:Nmag_3830, mnr:ACZ75_24340, scap:AYP1020_0845, hma:rrnAC2178